blankName (saracardoso/Metabolic_Models): Fatty acid biosynthesis (even-chain)
Organism: Homo sapiens
30 reactions and 6 genes.

1. MAR02152, EC 2.3.1.85, 2.3.1.179
   acetyl-[ACP] + H+ + malonyl-[ACP] -> [ACP] + acetoacetyl-[ACP] + CO2  (cytosol)
   Genes: OXSM or FASN
   Evidence: PMID 11750882, 4452359, 6137188, 7567999, 7834997, 8962082 Closed in the default model.

2. MAR02153, EC 2.3.1.85, 2.3.1.86, 1.1.1.100
   acetoacetyl-[ACP] + H+ + NADPH -> (R)-3-hydroxybutanoyl-[ACP] + NADP+  (cytosol)
   Genes: FASN
   Evidence: PMID 11750882, 4452359, 6137188, 7567999, 7834997, 8962082 Closed in the default model.

3. MAR02154, EC 2.3.1.85, 4.2.1.59
   (R)-3-hydroxybutanoyl-[ACP] -> but-2-enoyl-[ACP] + H2O  (cytosol)
   Genes: FASN
   Evidence: PMID 6137188, 8962082 Closed in the default model.

4. MAR02155, EC 2.1.3.85, 1.3.1.39
   but-2-enoyl-[ACP] + H+ + NADPH -> butyryl-[ACP] + NADP+  (cytosol)
   Genes: PECR or MECR or FASN Closed in the default model.

5. MAR02156, EC 2.3.1.85, 2.3.1.41, 2.3.1.179
   butyryl-[ACP] + H+ + malonyl-[ACP] -> [ACP] + 3-oxohexanoyl-[ACP] + CO2  (cytosol)
   Genes: OXSM or FASN
   Evidence: PMID 11750882, 4452359, 6137188, 7567999, 7834997, 8962082 Closed in the default model.

6. MAR02157, EC 2.3.1.85, 2.3.1.86, 1.1.1.100
   3-oxohexanoyl-[ACP] + H+ + NADPH -> D-3-hydroxyhexanoyl-[ACP] + NADP+  (cytosol)
   Genes: FASN
   Evidence: PMID 11750882, 4452359, 6137188, 7567999, 7834997, 8962082 Closed in the default model.

7. MAR02158, EC 2.3.1.85, 4.2.1.59
   D-3-hydroxyhexanoyl-[ACP] -> (2E)-hexenoyl-[ACP] + H2O  (cytosol)
   Genes: FASN
   Evidence: PMID 7567999 Closed in the default model.

8. MAR02159, EC 2.3.1.85, 1.3.1.39
   (2E)-hexenoyl-[ACP] + H+ + NADPH -> hexanoyl-[ACP] + NADP+  (cytosol)
   Genes: FASN
   Evidence: PMID 7567999 Closed in the default model.

9. MAR02160, EC 2.3.1.85, 2.3.1.41, 2.3.1.179
   H+ + hexanoyl-[ACP] + malonyl-[ACP] -> [ACP] + 3-oxooctanoyl-[ACP] + CO2  (cytosol)
   Genes: OXSM or FASN
   Evidence: PMID 11750882, 4452359, 6137188, 7567999, 7834997, 8962082 Closed in the default model.

10. MAR02161, EC 2.3.1.85, 2.3.1.86, 1.1.1.100
   3-oxooctanoyl-[ACP] + H+ + NADPH -> (R)-3-hydroxyoctanoyl-[ACP] + NADP+  (cytosol)
   Genes: FASN
   Evidence: PMID 11750882, 4452359, 6137188, 7567999, 7834997, 8962082 Closed in the default model.

11. MAR02162, EC 2.3.1.85, 4.2.1.59
   (R)-3-hydroxyoctanoyl-[ACP] -> (2E)-octenoyl-[ACP] + H2O  (cytosol)
   Genes: FASN
   Evidence: PMID 7567999 Closed in the default model.

12. MAR02163, EC 2.3.1.85, 1.3.1.39
   (2E)-octenoyl-[ACP] + H+ + NADPH -> NADP+ + octanoyl-[ACP]  (cytosol)
   Genes: FASN
   Evidence: PMID 7567999 Closed in the default model.

13. MAR02164, EC 2.3.1.85, 2.3.1.41, 2.3.1.179
   H+ + malonyl-[ACP] + octanoyl-[ACP] -> [ACP] + 3-oxodecanoyl-[ACP] + CO2  (cytosol)
   Genes: OXSM or FASN
   Evidence: PMID 11750882, 4452359, 6137188, 7567999, 7834997, 8962082 Closed in the default model.

14. MAR02165, EC 2.3.1.85, 2.3.1.86, 1.1.1.100
   3-oxodecanoyl-[ACP] + H+ + NADPH -> (R)-3-hydroxydecanoyl-[ACP] + NADP+  (cytosol)
   Genes: FASN
   Evidence: PMID 11750882, 4452359, 6137188, 7567999, 7834997, 8962082 Closed in the default model.

15. MAR02166, EC 2.3.1.85, 4.2.1.59
   (R)-3-hydroxydecanoyl-[ACP] -> (2E)-decenoyl-[ACP] + H2O  (cytosol)
   Genes: FASN
   Evidence: PMID 7567999 Closed in the default model.

16. MAR02167, EC 2.3.1.85, 1.3.1.39
   (2E)-decenoyl-[ACP] + H+ + NADPH -> decanoyl-[ACP] + NADP+  (cytosol)
   Genes: FASN
   Evidence: PMID 7567999 Closed in the default model.

17. MAR02168, EC 2.3.1.85, 2.3.1.41, 2.3.1.179
   decanoyl-[ACP] + H+ + malonyl-[ACP] -> [ACP] + 3-oxododecanoyl-[ACP] + CO2  (cytosol)
   Genes: OXSM or FASN
   Evidence: PMID 11750882, 4452359, 6137188, 7567999, 7834997, 8962082 Closed in the default model.

18. MAR02169, EC 2.3.1.85, 2.3.1.86, 1.1.1.100
   3-oxododecanoyl-[ACP] + H+ + NADPH -> D-3-hydroxydodecanoyl-[ACP] + NADP+  (cytosol)
   Genes: FASN
   Evidence: PMID 11750882, 4452359, 6137188, 7567999, 7834997, 8962082 Closed in the default model.

19. MAR02170, EC 2.3.1.85, 4.2.1.59
   D-3-hydroxydodecanoyl-[ACP] -> (2E)-dodecenoyl-[ACP] + H2O  (cytosol)
   Genes: FASN
   Evidence: PMID 7567999 Closed in the default model.

20. MAR02171, EC 2.3.1.85, 1.3.1.39
   (2E)-dodecenoyl-[ACP] + H+ + NADPH -> dodecanoyl-[ACP] + NADP+  (cytosol)
   Genes: FASN
   Evidence: PMID 7567999 Closed in the default model.

21. MAR02173, EC 2.3.1.85, 2.3.1.41, 2.3.1.179
   dodecanoyl-[ACP] + H+ + malonyl-[ACP] -> [ACP] + 3-oxotetradecanoyl-[ACP] + CO2  (cytosol)
   Genes: OXSM or FASN
   Evidence: PMID 11750882, 4452359, 6137188, 7567999, 7834997, 8962082 Closed in the default model.

22. MAR02174, EC 2.3.1.85, 2.3.1.86, 1.1.1.100
   3-oxotetradecanoyl-[ACP] + H+ + NADPH -> HMA + NADP+  (cytosol)
   Genes: FASN
   Evidence: PMID 11750882, 4452359, 6137188, 7567999, 7834997, 8962082 Closed in the default model.

23. MAR02175, EC 2.3.1.85, 4.2.1.59
   HMA -> (2E)-tetradecenoyl-[ACP] + H2O  (cytosol)
   Genes: FASN
   Evidence: PMID 7567999 Closed in the default model.

24. MAR02176, EC 2.3.1.85, 1.3.1.39
   (2E)-tetradecenoyl-[ACP] + H+ + NADPH -> NADP+ + tetradecanoyl-[ACP]  (cytosol)
   Genes: FASN
   Evidence: PMID 7567999 Closed in the default model.

25. MAR02178, EC 2.3.1.85, 2.3.1.41, 2.3.1.179
   H+ + malonyl-[ACP] + tetradecanoyl-[ACP] -> [ACP] + 3-oxohexadecanoyl-[ACP] + CO2  (cytosol)
   Genes: OXSM or FASN
   Evidence: PMID 11750882, 4452359, 6137188, 7567999, 7834997, 8962082 Closed in the default model.

26. MAR02179, EC 2.3.1.85, 2.3.1.86, 1.1.1.100
   3-oxohexadecanoyl-[ACP] + H+ + NADPH -> (R)-3-hydroxypalmitoyl-[ACP] + NADP+  (cytosol)
   Genes: FASN
   Evidence: PMID 11750882, 4452359, 6137188, 7567999, 7834997, 8962082 Closed in the default model.

27. MAR02180, EC 2.3.1.85, 4.2.1.59
   (R)-3-hydroxypalmitoyl-[ACP] -> (2E)-hexadecenoyl-[ACP] + H2O  (cytosol)
   Genes: FASN
   Evidence: PMID 7567999 Closed in the default model.

28. MAR02181, EC 2.3.1.85, 1.3.1.39
   (2E)-hexadecenoyl-[ACP] + H+ + NADPH -> hexadecanoyl-[ACP] + NADP+  (cytosol)
   Genes: FASN
   Evidence: PMID 7567999 Closed in the default model.

29. MAR04156, EC 6.4.1.2
   acetyl-CoA + ATP + HCO3- -> ADP + H+ + malonyl-CoA + Pi  (cytosol)
   Genes: ACACB or ACACA
   Evidence: PMID 7732023, 16854592, 18455495, 10677481, 16721829, 17126822, 235695, 24055, 6116153, 6116159, 6116163, 6138355, 7732023, 9099716

30. MAR04295, EC 6.4.1.2
   acetyl-CoA + ATP + HCO3- -> ADP + H+ + malonyl-CoA + Pi  (mitochondria)
   Genes: ACACB
   Evidence: PMID 10677481, 16721829, 17126822, 235695, 24055, 6116153, 6116159, 6116163, 6138355, 7732023, 9099716

Genes: OXSM, FASN, PECR, MECR, ACACB, ACACA